One subsystem of AGORA2 Blautia nov ERR2230110, a genome-scale metabolic model of Blautia nov ERR2230110, version 2.01: 5 reactions and 5 genes.

1. Coproporphyrinogen Oxidase (O2 Required), EC 1.3.3.3
   Coproporphyrinogen III + 2 proton + O2 -> 2 Carbon dioxide + 2 Water + Protoporphyrinogen IX  (cytosol)
   Genes: ERR2230110.contigs.RAST.CDS.858

2. glutamate-1-semialdehyde aminotransferase, EC 5.4.3.8
   L-Glutamate 1-semialdehyde <-> 5-Amino-4-oxopentanoate  (cytosol)
   Genes: ERR2230110.contigs.RAST.CDS.3127

3. Porphobilinogen Synthase, EC 4.2.1.24
   2 5-Amino-4-oxopentanoate -> 2 Water + proton + Porphobilinogen  (cytosol)
   Genes: ERR2230110.contigs.RAST.CDS.3126

4. Hydroxymethylbilane Synthase, EC 2.5.1.61, 4.3.1.8
   Water + 4 Porphobilinogen -> Hydroxymethylbilane + 4 Ammonium  (cytosol)
   Genes: ERR2230110.contigs.RAST.CDS.3124

5. Uroporphyrinogen-Iii Synthase, EC 4.2.1.75
   Hydroxymethylbilane -> Water + Uroporphyrinogen III  (cytosol)
   Genes: ERR2230110.contigs.RAST.CDS.3125

Subsystem: Heme synthesis